Dielma_fastidiosa_AF31 (FreilichLab/Supplementary_methanogenesis): Alanine, aspartate and glutamate metabolism
Organism: Dielma fastidiosa
14 reactions and 24 genes.
The model file names no subsystems; reactions are grouped by the subsystem or pathway that their identifiers have in BiGG, VMH, KEGG or MetaCyc, so a group may be only a fragment of its pathway.

- H2O + L-Alanine + NAD ⇌ H+ + NADH + Pyruvate + NH3 in the cytosol_0. L-Alanine:NAD+ oxidoreductase (deaminating) (EC 1.4.1.1), encoded by fig_6666666_901742_peg_1606.
- H2O + N-Acetyl-L-aspartate ⇌ L-Aspartate + Acetate in the cytosol_0. N-Acetyl-L-aspartate amidohydrolase (EC 3.5.1.15), encoded by fig_6666666_901742_peg_1001.
- L-Aspartate → D-Aspartate in the cytosol_0. Reaction Added from: gene association: original name:aspartate racemase added from:Erysipelotrichaceae_SEED_model (EC 5.1.1.13), no gene assigned.
- L-Aspartate ⇌ Fumarate + NH3 in the cytosol_0. L-Aspartate ammonia-lyase (EC 3.5.1.38, 4.3.1.1), encoded by fig_6666666_901742_peg_2121.
- L-Aspartate + H2O + ATP + L-Glutamine → L-Asparagine + PPi + L-Glutamate + AMP in the cytosol_0. L-aspartate:L-glutamine amido-ligase (AMP-forming) (EC 6.3.5.4), encoded by fig_6666666_901742_peg_2555 or fig_6666666_901742_peg_1555.
- NADP + 2 L-Glutamate ⇌ H+ + NADPH + 2-Oxoglutarate + L-Glutamine in the cytosol_0. L-Glutamate:NADP+ oxidoreductase (transaminating) (EC 1.4.1.13), encoded by fig_6666666_901742_peg_2956 and fig_6666666_901742_peg_1848 and fig_6666666_901742_peg_2607.
- L-Aspartate + 2-Oxoglutarate ⇌ Oxaloacetate + L-Glutamate in the cytosol_0. L-Aspartate:2-oxoglutarate aminotransferase (EC 2.6.1.1), encoded by fig_6666666_901742_peg_2747 or fig_6666666_901742_peg_2911 or fig_6666666_901742_peg_1557 or fig_6666666_901742_peg_2111 or fig_6666666_901742_peg_2044 or fig_6666666_901742_peg_3231 or fig_6666666_901742_peg_815 or fig_6666666_901742_peg_3161.
- ATP + NH3 + L-Glutamate → H+ + Phosphate + L-Glutamine + ADP in the cytosol_0. L-Glutamate:ammonia ligase (ADP-forming) (EC 6.3.1.2), encoded by fig_6666666_901742_peg_2549 or fig_6666666_901742_peg_2561 or fig_6666666_901742_peg_718.
- H2O + L-Glutamine → NH3 + L-Glutamate in the cytosol_0. L-Glutamine amidohydrolase (EC 3.5.1.2, 3.5.1.38, 6.3.5.4), encoded by fig_6666666_901742_peg_1961 or fig_6666666_901742_peg_638.
- NADP + H2O + L-Glutamate ⇌ H+ + NADPH + 2-Oxoglutarate + NH3 in the cytosol_0. L-Glutamate:NADP+ oxidoreductase (deaminating) (EC 1.4.1.3, 1.4.1.4), encoded by fig_6666666_901742_peg_478.
- H+ + L-Glutamate → CO2 + GABA in the cytosol_0. L glutamate 1 carboxy lyase 4 aminobutanoate forming (EC 4.1.1.15), no gene assigned.
- D-fructose-6-phosphate + L-Glutamine → D-Glucosamine phosphate + L-Glutamate in the cytosol_0. L glutamine D fructose 6 phosphate isomerase deaminating (EC 2.6.1.16), no gene assigned.
- L-Aspartate + ATP + NH3 → L-Asparagine + PPi + AMP in the cytosol_0. L-Aspartate:ammonia ligase (AMP-forming) (EC 6.3.1.1, 6.3.5.4), encoded by fig_6666666_901742_peg_3448.
- CO2 + H2O + 2 ATP + NH3 ⇌ 2 H+ + Phosphate + Carbamoylphosphate + 2 ADP in the cytosol_0. Carbon dioxide ammonia ligase ADP forming carbamate phosphorylating (EC 6.3.4.16, 6.3.4.16-), encoded by fig_6666666_901742_peg_2563.